A KEGG organism pathway
Organism: Lacticaseibacillus paracasei W56 (Prokaryotes > Bacteria > Bacilli > Lacticaseibacillus) (part 2 of 2)
The steps and any description are KEGG's general ones. This genome's genes are matched to them by orthology.

Further reactions
L-Glutamate <=> 2-Oxoglutarate. 2 L-Glutamate + NADP+ <=> L-Glutamine + 2-Oxoglutarate + NADPH + H+ (R00114, EC 1.4.1.13). Catalysed by glutamate synthase (NADPH) large chain: gltA (BN194_26640); glutamate synthase (NADPH) small chain: gltB (BN194_26630).
L-Glutamate <=> L-Glutamyl 5-phosphate. ATP + L-Glutamate <=> ADP + L-Glutamyl 5-phosphate (R00239, EC 2.7.2.11). Catalysed by glutamate 5-kinase: proB (BN194_24910).
3-Phospho-D-glycerate <=> 3-Phospho-D-glyceroyl phosphate. ATP + 3-Phospho-D-glycerate <=> ADP + 3-Phospho-D-glyceroyl phosphate (R01512, EC 2.7.2.3). Catalysed by phosphoglycerate kinase: pgk (BN194_11020).
L-Serine <=> Pyruvate. L-Serine <=> Pyruvate + Ammonia (R00220, EC 4.3.1.17, 4.3.1.19). Catalysed by L-serine dehydratase: sdaAB (BN194_13940), sdaAA (BN194_13950); threonine dehydratase: tdcB (BN194_23150).
L-Cystathionine <=> L-Homocysteine. L-Cystathionine + H2O <=> L-Homocysteine + Ammonia + Pyruvate (R01286, EC 4.4.1.13). Catalysed by cysteine-S-conjugate beta-lyase: metC (BN194_06700), metB (BN194_P0370); cysteine-S-conjugate beta-lyase: patB (BN194_03040), malY (BN194_04100), patB_2 (BN194_09790).
2-Oxo-5-methylthiopentanoic acid <=> Homomethionine. 2-Oxo-5-methylthiopentanoic acid + L-Amino acid <=> Homomethionine + 2-Oxo acid (R08622, EC 2.6.1.-). Catalysed by branched-chain amino acid aminotransferase: ilvE.
L-Homocysteine <=> L-Methionine. 5-Methyltetrahydropteroyltri-L-glutamate + L-Homocysteine <=> Tetrahydropteroyltri-L-glutamate + L-Methionine (R04405, EC 2.1.1.14). Catalysed by 5-methyltetrahydropteroyltriglutamate--homocysteine methyltransferase: metE (BN194_06880).
2-Phospho-D-glycerate <=> Phosphoenolpyruvate. 2-Phospho-D-glycerate <=> Phosphoenolpyruvate + H2O (R00658, EC 4.2.1.11). Catalysed by enolase 1/2/3: eno (BN194_11040).
2-Phospho-D-glycerate <=> 3-Phospho-D-glycerate (R01518, EC 5.4.2.11). Catalysed by 2,3-bisphosphoglycerate-dependent phosphoglycerate mutase: BN194_18850, gpmA2 (BN194_22740), gpmA1 (BN194_24750).
Ammonia <=> L-Glutamine. L-Glutamine + H2O <=> L-Glutamate + Ammonia (R00256, EC 3.5.1.2, 6.3.5.5). Catalysed by carbamoyl-phosphate synthase large subunit: carB; carbamoyl-phosphate synthase small subunit: carA; phosphoribosylformylglycinamidine synthase subunit PurQ / glutaminase: purQ (BN194_19340).
L-Proline <=> (S)-1-Pyrroline-5-carboxylate. L-Proline + NAD+ <=> (S)-1-Pyrroline-5-carboxylate + NADH + H+ (R01248, EC 1.5.1.2). Catalysed by pyrroline-5-carboxylate reductase: proC (BN194_19900).
L-Proline <=> (S)-1-Pyrroline-5-carboxylate. L-Proline + NADP+ <=> (S)-1-Pyrroline-5-carboxylate + NADPH + H+ (R01251, EC 1.5.1.2). Catalysed by pyrroline-5-carboxylate reductase: proC.
ATP + Glycerol <=> ADP + sn-Glycerol 3-phosphate (R00847, EC 2.7.1.30). Catalysed by glycerol kinase: glpK (BN194_07280), glpK_2 (BN194_27720).
Phosphatidate <=> CDP-diacylglycerol. CTP + Phosphatidate <=> Diphosphate + CDP-diacylglycerol (R01799, EC 2.7.7.41). Catalysed by phosphatidate cytidylyltransferase: cdsA (BN194_17630).
Phosphatidate <=> 1-Acyl-sn-glycerol 3-phosphate. Phosphatidate + CoA <=> 1-Acyl-sn-glycerol 3-phosphate + Acyl-CoA (R02241, EC 2.3.1.51). Catalysed by 1-acyl-sn-glycerol-3-phosphate acyltransferase: plsC (BN194_17710).
1,2-Diacyl-sn-glycerol <=> Phosphatidate. ATP + 1,2-Diacyl-sn-glycerol <=> ADP + Phosphatidate (R02240, EC 2.7.1.107). Catalysed by diacylglycerol kinase (ATP): BN194_11980.
ADP <=> ATP. ATP + NDP <=> ADP + Nucleoside triphosphate (R00331, EC 2.7.4.6). Catalysed by nucleoside-diphosphate kinase: ndk (BN194_08160).
L-Glutamate 5-semialdehyde <=> L-Glutamyl 5-phosphate. L-Glutamate 5-semialdehyde + Orthophosphate + NADP+ <=> L-Glutamyl 5-phosphate + NADPH + H+ (R03313, EC 1.2.1.41). Catalysed by glutamate-5-semialdehyde dehydrogenase: proA (BN194_24900).
L-Ornithine <=> Putrescine. L-Ornithine <=> Putrescine + CO2 (R00670, EC 4.1.1.17). Catalysed by ornithine decarboxylase: speF (BN194_18360).
sn-Glycerol 3-phosphate <=> Glycerone phosphate. sn-Glycerol 3-phosphate + NAD+ <=> Glycerone phosphate + NADH + H+ (R00842, EC 1.1.1.94). Catalysed by glycerol-3-phosphate dehydrogenase (NAD(P)+): gpsA (BN194_10350).
sn-Glycerol 3-phosphate <=> Glycerone phosphate. sn-Glycerol 3-phosphate + NADP+ <=> Glycerone phosphate + NADPH + H+ (R00844, EC 1.1.1.94). Catalysed by glycerol-3-phosphate dehydrogenase (NAD(P)+): gpsA.
sn-Glycerol 3-phosphate <=> Glycerone phosphate. sn-Glycerol 3-phosphate + Oxygen <=> Glycerone phosphate + Hydrogen peroxide (R00846, EC 1.1.3.21). Catalysed by alpha-glycerophosphate oxidase: glpO (BN194_07260).
sn-Glycerol 3-phosphate <=> 1-Acyl-sn-glycerol 3-phosphate. Acyl phosphate + sn-Glycerol 3-phosphate <=> 1-Acyl-sn-glycerol 3-phosphate + Orthophosphate (R12241, EC 2.3.1.275). Catalysed by acyl phosphate:glycerol-3-phosphate acyltransferase: plsY (BN194_16030).
D-Ribulose 5-phosphate <=> D-Xylulose 5-phosphate (R01529, EC 5.1.3.1). Catalysed by ribulose-phosphate 3-epimerase: rpe (BN194_18000), rpe_2 (BN194_28630).
D-Fructose 6-phosphate <=> D-Fructose 1,6-bisphosphate. ATP + D-Fructose 6-phosphate <=> ADP + D-Fructose 1,6-bisphosphate (R00756, EC 2.7.1.11). Catalysed by 6-phosphofructokinase 1: pfkA (BN194_15570).
D-Fructose 1,6-bisphosphate <=> Glycerone phosphate + D-Glyceraldehyde 3-phosphate (R01068, EC 4.1.2.13). Catalysed by fructose-bisphosphate aldolase, class II: gatY (BN194_03550), fba (BN194_04000), fbaA (BN194_04130), fbaA_2 (BN194_04370), fba_2 (BN194_05060), fba_3 (BN194_28900), fbaA_3 (BN194_28950).
D-Glyceraldehyde 3-phosphate <=> Glycerone phosphate (R01015, EC 5.3.1.1). Catalysed by triosephosphate isomerase (TIM): tpiA (BN194_11030).
D-Glyceraldehyde 3-phosphate <=> 3-Phospho-D-glyceroyl phosphate. D-Glyceraldehyde 3-phosphate + Orthophosphate + NAD+ <=> 3-Phospho-D-glyceroyl phosphate + NADH + H+ (R01061, EC 1.2.1.12). Catalysed by glyceraldehyde 3-phosphate dehydrogenase (phosphorylating): gap (BN194_11010), gap_2 (BN194_15910).
D-Ribose 5-phosphate <=> 5-Phospho-alpha-D-ribose 1-diphosphate. ATP + D-Ribose 5-phosphate <=> AMP + 5-Phospho-alpha-D-ribose 1-diphosphate (R01049, EC 2.7.6.1). Catalysed by ribose-phosphate pyrophosphokinase: prs1 (BN194_26930), prs1_2 (BN194_30370).
D-Ribose 5-phosphate <=> D-Ribulose 5-phosphate (R01056, EC 5.3.1.6). Catalysed by ribose 5-phosphate isomerase A: rpiA (BN194_24490), rpiA_2 (BN194_28600).
D-Fructose 6-phosphate <=> D-Fructose 1,6-bisphosphate. D-Fructose 1,6-bisphosphate + H2O <=> D-Fructose 6-phosphate + Orthophosphate (R00762, EC 3.1.3.11). Catalysed by fructose-1,6-bisphosphatase III: fbp (BN194_21660).
L-2-Aminoadipate <=> 2-Oxoadipate. L-2-Aminoadipate + 2-Oxoglutarate <=> 2-Oxoadipate + L-Glutamate (R01939, EC 2.6.1.39). Catalysed by 2-aminoadipate transaminase: BN194_27600.
2-Oxoadipate <=> Glutaryl-CoA. 2-Oxoadipate + CoA + NAD+ <=> Glutaryl-CoA + CO2 + NADH + H+ (R01933, EC 1.2.1.-). Catalysed by dihydrolipoyl dehydrogenase: pdhD, bfmBC.
Indole <=> L-Tryptophan. L-Serine + Indole <=> L-Tryptophan + H2O (R00674, EC 4.2.1.20). Catalysed by tryptophan synthase alpha chain: trpA; tryptophan synthase beta chain: trpB.
(S)-Malate <=> Fumarate. (S)-Malate <=> Fumarate + H2O (R01082, EC 4.2.1.2). Catalysed by fumarate hydratase, class II: fumC (BN194_25340).
D-Glucose 1-phosphate <=> alpha-D-Glucose 6-phosphate (R00959, EC 5.4.2.2). Catalysed by phosphoglucomutase: pgcA (BN194_10370).
alpha-D-Glucose 6-phosphate <=> beta-D-Glucose 6-phosphate (R02739, EC 5.3.1.9). Catalysed by glucose-6-phosphate isomerase: pgi (BN194_12580).
beta-D-Glucose 6-phosphate <=> D-Glucono-1,5-lactone 6-phosphate. beta-D-Glucose 6-phosphate + NADP+ <=> D-Glucono-1,5-lactone 6-phosphate + NADPH + H+ (R02736, EC 1.1.1.363, 1.1.1.49). Catalysed by glucose-6-phosphate 1-dehydrogenase: zwf (BN194_08420).
D-Glucono-1,5-lactone 6-phosphate <=> 6-Phospho-D-gluconate. D-Glucono-1,5-lactone 6-phosphate + H2O <=> 6-Phospho-D-gluconate (R02035, EC 3.1.1.31). Catalysed by 6-phosphogluconolactonase: ywcC (BN194_09930).
6-Phospho-D-gluconate <=> D-Ribulose 5-phosphate. 6-Phospho-D-gluconate + NADP+ <=> D-Ribulose 5-phosphate + CO2 + NADPH + H+ (R01528, EC 1.1.1.44). Catalysed by 6-phosphogluconate dehydrogenase: yqeC (BN194_02330), gnd (BN194_18660).
6-Phospho-D-gluconate <=> D-Ribulose 5-phosphate. 6-Phospho-D-gluconate + NAD+ <=> D-Ribulose 5-phosphate + CO2 + NADH + H+ (R10221, EC 1.1.1.343). Catalysed by 6-phosphogluconate dehydrogenase: yqeC, gnd.
beta-D-Glucose 6-phosphate <=> D-Glucono-1,5-lactone 6-phosphate. beta-D-Glucose 6-phosphate + NAD+ <=> D-Glucono-1,5-lactone 6-phosphate + NADH + H+ (R10907, EC 1.1.1.363). Catalysed by glucose-6-phosphate 1-dehydrogenase: zwf.
alpha-D-Glucose 6-phosphate <=> beta-D-Fructose 6-phosphate (R02740, EC 5.3.1.9). Catalysed by glucose-6-phosphate isomerase: pgi.
alpha-D-Glucose 6-phosphate <=> D-Fructose 6-phosphate (R13199, EC 5.3.1.9). Catalysed by glucose-6-phosphate isomerase: pgi.
D-Glucose 1-phosphate <=> D-Glucose 6-phosphate (R08639, EC 5.4.2.2). Catalysed by phosphoglucomutase: pgcA.
D-Glucose 6-phosphate <=> D-Glucose. ATP + D-Glucose <=> ADP + D-Glucose 6-phosphate (R00299, EC 2.7.1.2). Catalysed by glucokinase: glcK (BN194_18420).
D-Gluconic acid <=> 6-Phospho-D-gluconate. ATP + D-Gluconic acid <=> ADP + 6-Phospho-D-gluconate (R01737, EC 2.7.1.12). Catalysed by gluconokinase: gntK (BN194_02340).
D-Glucose 6-phosphate <=> D-Fructose 6-phosphate (R00771, EC 5.3.1.9). Catalysed by glucose-6-phosphate isomerase: pgi.
1D-myo-Inositol 3-phosphate <=> myo-Inositol. 1D-myo-Inositol 3-phosphate + H2O <=> myo-Inositol + Orthophosphate (R01187, EC 3.1.3.25). Catalysed by myo-inositol-1(or 4)-monophosphatase: BN194_15140.
myo-Inositol <=> 2,4,6/3,5-Pentahydroxycyclohexanone. myo-Inositol + NAD+ <=> 2,4,6/3,5-Pentahydroxycyclohexanone + NADH + H+ (R01183, EC 1.1.1.18). Catalysed by myo-inositol 2-dehydrogenase / D-chiro-inositol 1-dehydrogenase: iolG (BN194_02270), yrbE (BN194_02280).
Starch <=> D-Glucose 1-phosphate. Starch + Orthophosphate <=> Amylose + D-Glucose 1-phosphate (R02111, EC 2.4.1.1). Catalysed by glycogen phosphorylase: glgP (BN194_21570).
Starch <=> Maltose + Dextrin. Starch <=> Dextrin + Maltose (R02112, EC 3.2.1.133). Catalysed by cyclomaltodextrinase / maltogenic alpha-amylase / neopullulanase: bbmA (BN194_11150).
Maltodextrin <=> Maltose. Maltodextrin + H2O <=> Maltose (R11262, EC 3.2.1.133). Catalysed by cyclomaltodextrinase / maltogenic alpha-amylase / neopullulanase: bbmA.
L-Threonine <=> 2-Oxobutanoate. L-Threonine <=> 2-Oxobutanoate + Ammonia (R00996, EC 4.3.1.19). Catalysed by threonine dehydratase: tdcB.
Fe-coproporphyrin III <=> Coproporphyrin III. Fe-coproporphyrin III + 2 H+ <=> Coproporphyrin III + Fe2+ (R11329, EC 4.99.1.9). Catalysed by protoporphyrin/coproporphyrin ferrochelatase: hemH.
AMP <=> ADP. ATP + AMP <=> 2 ADP (R00127, EC 2.7.4.3). Catalysed by adenylate kinase: adk (BN194_26010).
IMP <=> 1-(5'-Phosphoribosyl)-5-formamido-4-imidazolecarboxamide. IMP + H2O <=> 1-(5'-Phosphoribosyl)-5-formamido-4-imidazolecarboxamide (R01127, EC 3.5.4.10). Catalysed by phosphoribosylaminoimidazolecarboxamide formyltransferase / IMP cyclohydrolase: purH (BN194_19300).
IMP <=> Xanthosine 5'-phosphate. IMP + NAD+ + H2O <=> Xanthosine 5'-phosphate + NADH + H+ (R01130, EC 1.1.1.205). Catalysed by IMP dehydrogenase: guaB (BN194_02100).
Xanthosine 5'-phosphate <=> Xanthine. Xanthosine 5'-phosphate + Diphosphate <=> Xanthine + 5-Phospho-alpha-D-ribose 1-diphosphate (R02142, EC 2.4.2.22, 2.4.2.8). Catalysed by hypoxanthine phosphoribosyltransferase: hpt (BN194_26470); xanthine phosphoribosyltransferase: xpt (BN194_12490).
Xanthosine <=> Xanthine. Xanthosine + Orthophosphate <=> Xanthine + alpha-D-Ribose 1-phosphate (R02297, EC 2.4.2.1). Catalysed by purine-nucleoside phosphorylase: deoD (BN194_02810).
L-Asparagine <=> L-Aspartate. L-Asparagine + H2O <=> L-Aspartate + Ammonia (R00485, EC 3.5.1.1). Catalysed by L-asparaginase: ansA (BN194_23900).
L-Asparagine <=> L-Aspartate. ATP + L-Aspartate + L-Glutamine + H2O <=> AMP + Diphosphate + L-Asparagine + L-Glutamate (R00578, EC 6.3.5.4). Catalysed by asparagine synthase (glutamine-hydrolysing): asnB (BN194_22990).
(S)-Lactate <=> Pyruvate. (S)-Lactate + NAD+ <=> Pyruvate + NADH + H+ (R00703, EC 1.1.1.27). Catalysed by L-lactate dehydrogenase: ldh1 (BN194_06970), ldh (BN194_26560), BN194_27170.
Ethanol <=> Acetaldehyde. Ethanol + NAD+ <=> Acetaldehyde + NADH + H+ (R00754, EC 1.1.1.1). Catalysed by acetaldehyde dehydrogenase / alcohol dehydrogenase: ADH2 (BN194_08400).
L-Leucine <=> 4-Methyl-2-oxopentanoate. L-Leucine + 2-Oxoglutarate <=> 4-Methyl-2-oxopentanoate + L-Glutamate (R01090, EC 2.6.1.42). Catalysed by branched-chain amino acid aminotransferase: ilvE.
alpha-D-Glucose <=> beta-D-Glucose (R01602, EC 5.1.3.3). Catalysed by aldose 1-epimerase: BN194_07390.
beta-D-Glucose <=> beta-D-Glucose 6-phosphate. ATP + beta-D-Glucose <=> ADP + beta-D-Glucose 6-phosphate (R01600, EC 2.7.1.2). Catalysed by glucokinase: glcK.
Apo-[acyl-carrier protein] <=> Acyl-carrier protein. CoA + Apo-[acyl-carrier protein] <=> Adenosine 3',5'-bisphosphate + Acyl-carrier protein (R01625, EC 2.7.8.7). Catalysed by holo-[acyl-carrier protein] synthase: acpS (BN194_26690).
alpha-D-Glucose <=> alpha-D-Glucose 6-phosphate. ATP + alpha-D-Glucose <=> ADP + alpha-D-Glucose 6-phosphate (R01786, EC 2.7.1.2). Catalysed by glucokinase: glcK.
Prunasin <=> Mandelonitrile. Prunasin + H2O <=> Mandelonitrile + D-Glucose (R02558, EC 3.2.1.21). Catalysed by beta-glucosidase: bglB.
N6-Acetyl-LL-2,6-diaminoheptanedioate <=> LL-2,6-Diaminoheptanedioate. N6-Acetyl-LL-2,6-diaminoheptanedioate + H2O <=> Acetate + LL-2,6-Diaminoheptanedioate (R02733, EC 3.5.1.47). Catalysed by N-acetyldiaminopimelate deacetylase: ama (BN194_01020).
Prunasin <=> Amygdalin. Prunasin + D-Glucose <=> Amygdalin + H2O (R02985, EC 3.2.1.21). Catalysed by beta-glucosidase: bglB.
Links (S)-2-Methylbutanoyl-CoA and CoA. (S)-2-Methylbutanoyl-CoA + Enzyme N6-(dihydrolipoyl)lysine <=> CoA + [Dihydrolipoyllysine-residue (2-methylpropanoyl)transferase] S-(2-methylbutanoyl)dihydrolipoyllysine (R03174, EC 2.3.1.168). Catalysed by 2-oxoisovalerate dehydrogenase E2 component (dihydrolipoyl transacylase): bfmBB (BN194_16380).
5-Phosphoribosylamine <=> 5'-Phosphoribosylglycinamide. ATP + 5-Phosphoribosylamine + Glycine <=> ADP + Orthophosphate + 5'-Phosphoribosylglycinamide (R04144, EC 6.3.4.13). Catalysed by phosphoribosylamine---glycine ligase: purD (BN194_19290).
5'-Phosphoribosyl-N-formylglycinamide <=> 2-(Formamido)-N1-(5'-phosphoribosyl)acetamidine. ATP + 5'-Phosphoribosyl-N-formylglycinamide + L-Glutamine + H2O <=> ADP + Orthophosphate + 2-(Formamido)-N1-(5'-phosphoribosyl)acetamidine + L-Glutamate (R04463, EC 6.3.5.3). Catalysed by phosphoribosylformylglycinamidine synthase subunit PurS: yexA (BN194_19350); phosphoribosylformylglycinamidine synthase subunit PurQ / glutaminase: purQ; phosphoribosylformylglycinamidine synthase subunit PurL: purL (BN194_19330).
2-(Formamido)-N1-(5'-phosphoribosyl)acetamidine <=> Aminoimidazole ribotide. ATP + 2-(Formamido)-N1-(5'-phosphoribosyl)acetamidine <=> ADP + Orthophosphate + Aminoimidazole ribotide (R04208, EC 6.3.3.1). Catalysed by phosphoribosylformylglycinamidine cyclo-ligase: purM (BN194_19320).
Aminoimidazole ribotide <=> 5-Carboxyamino-1-(5-phospho-D-ribosyl)imidazole. ATP + Aminoimidazole ribotide + HCO3- <=> ADP + Orthophosphate + 5-Carboxyamino-1-(5-phospho-D-ribosyl)imidazole (R07404, EC 6.3.4.18). Catalysed by 5-(carboxyamino)imidazole ribonucleotide synthase: purK (BN194_12510), purK_2 (BN194_19370).
5-Carboxyamino-1-(5-phospho-D-ribosyl)imidazole <=> 1-(5-Phospho-D-ribosyl)-5-amino-4-imidazolecarboxylate (R07405, EC 5.4.99.18). Catalysed by 5-(carboxyamino)imidazole ribonucleotide mutase: purE (BN194_19380).
1-(5-Phospho-D-ribosyl)-5-amino-4-imidazolecarboxylate <=> 1-(5'-Phosphoribosyl)-5-amino-4-(N-succinocarboxamide)-imidazole. ATP + 1-(5-Phospho-D-ribosyl)-5-amino-4-imidazolecarboxylate + L-Aspartate <=> ADP + Orthophosphate + 1-(5'-Phosphoribosyl)-5-amino-4-(N-succinocarboxamide)-imidazole (R04591, EC 6.3.2.6). Catalysed by phosphoribosylaminoimidazole-succinocarboxamide synthase: purC (BN194_19360).
1-(5'-Phosphoribosyl)-5-amino-4-(N-succinocarboxamide)-imidazole <=> 1-(5'-Phosphoribosyl)-5-amino-4-imidazolecarboxamide. 1-(5'-Phosphoribosyl)-5-amino-4-(N-succinocarboxamide)-imidazole <=> Fumarate + 1-(5'-Phosphoribosyl)-5-amino-4-imidazolecarboxamide (R04559, EC 4.3.2.2). Catalysed by adenylosuccinate lyase: purB (BN194_12520).
1-(5'-Phosphoribosyl)-5-amino-4-imidazolecarboxamide <=> 1-(5'-Phosphoribosyl)-5-formamido-4-imidazolecarboxamide. 10-Formyltetrahydrofolate + 1-(5'-Phosphoribosyl)-5-amino-4-imidazolecarboxamide <=> Tetrahydrofolate + 1-(5'-Phosphoribosyl)-5-formamido-4-imidazolecarboxamide (R04560, EC 2.1.2.3). Catalysed by phosphoribosylaminoimidazolecarboxamide formyltransferase / IMP cyclohydrolase: purH.
N6-Acetyl-LL-2,6-diaminoheptanedioate <=> N-Acetyl-L-2-amino-6-oxopimelate. N6-Acetyl-LL-2,6-diaminoheptanedioate + 2-Oxoglutarate <=> N-Acetyl-L-2-amino-6-oxopimelate + L-Glutamate (R04467, EC 2.6.1.-). Catalysed by aminotransferase: patA (BN194_09090), patA_2 (BN194_22950).
Links Sinigrin and Sinigrin-6-phosphate. Sinigrin + Protein N(pi)-phospho-L-histidine <=> Sinigrin-6-phosphate + Protein histidine (R13791, EC 2.7.1.-). Catalysed by beta-glucoside PTS system EIICBA component: bglP (BN194_06940), bglP_2 (BN194_12380), bglF (BN194_23240).
UDP-glucose <=> D-Glucose 1-phosphate. UTP + D-Glucose 1-phosphate <=> Diphosphate + UDP-glucose (R00289, EC 2.7.7.9). Catalysed by UTP--glucose-1-phosphate uridylyltransferase: cap4C (BN194_12280).
Sucrose <=> D-Fructose. Sucrose + H2O <=> D-Fructose + D-Glucose (R00801, EC 3.2.1.20, 3.2.1.26). Catalysed by alpha-glucosidase: BN194_11140, malL_2 (BN194_22420); beta-fructofuranosidase: scrB (BN194_22440).
(S)-3-Methyl-2-oxopentanoic acid + Enzyme N6-(lipoyl)lysine <=> [Dihydrolipoyllysine-residue (2-methylpropanoyl)transferase] S-(2-methylbutanoyl)dihydrolipoyllysine + CO2 (R04225, EC 1.2.4.4). Catalysed by 2-oxoisovalerate dehydrogenase E1 component subunit beta: bfmBAB (BN194_16390).
Enzyme N6-(dihydrolipoyl)lysine + NAD+ <=> Enzyme N6-(lipoyl)lysine + NADH + H+ (R07618, EC 1.8.1.4). Catalysed by dihydrolipoyl dehydrogenase: pdhD, bfmBC.
Sinigrin-6-phosphate + H2O <=> Allyl isothiocyanate + Sulfate + D-Glucose 6-phosphate (R13792, EC 3.2.1.86). Catalysed by 6-phospho-beta-glucosidase: bglH (BN194_05200), abgA (BN194_12370), bglA (BN194_19620), bglH_2 (BN194_23230), gmuD (BN194_27820).

Other genes on the map
ppdK (BN194_24730): Pyruvate, phosphate dikinase [K01006; EC 2.7.9.1]
plsX (BN194_17940): Phosphate acyltransferase [K03621; EC 2.3.1.274]

The pathway described above: Biosynthesis of secondary metabolites - Lacticaseibacillus paracasei W56
KEGG pathway lcw01110

Modules complete in this genome
Cysteine biosynthesis, serine => cysteine (M00021)
C10-C20 isoprenoid biosynthesis, bacteria (M00364)
dTDP-L-Rha biosynthesis, Glc-1P => dTDP-L-Rha (M00793)
